One subsystem of blankName (saracardoso/Metabolic_Models), a genome-scale metabolic model of Homo sapiens: 39 reactions and 38 genes.

1. MAR02368, EC 1.14.19.3
   H+ + linoleoyl-CoA + NADPH + O2 → gamma-linolenoyl-CoA + 2 H2O + NADP+  (cytosol)
   Genes: FADS2 or FADS1 or FADS3 Closed in the default model.

2. MAR02371, EC 2.3.1.199
   gamma-linolenoyl-CoA + H+ + malonyl-CoA → 3-oxo-dihomo-gamma-linolenoyl-CoA + CO2 + CoA  (cytosol)
   Genes: ELOVL5 or ELOVL1 or ELOVL4 or ELOVL3 or ELOVL7 or ELOVL6 or ELOVL2
   Evidence: PMID 10970790, 10970790

3. MAR02374
   3-oxo-dihomo-gamma-linolenoyl-CoA + H+ + NADPH → 3(S)-hydroxy-dihomo-gamma-linolenoyl-CoA + NADP+  (cytosol)

4. MAR02376
   3(S)-hydroxy-dihomo-gamma-linolenoyl-CoA → H2O + trans-2-cis,cis,cis-8,11,14-eicosatetraenoyl-CoA  (cytosol)

5. MAR02378, EC 1.3.1.93
   H+ + NADPH + trans-2-cis,cis,cis-8,11,14-eicosatetraenoyl-CoA → dihomo-gamma-linolenoyl-CoA + NADP+  (cytosol)
   Genes: TECR or TECRL
   Evidence: PMID 10970790, 10970790

6. MAR02380, EC 1.14.19.-
   dihomo-gamma-linolenoyl-CoA + H+ + NADPH + O2 → arachidonyl-CoA + 2 H2O + NADP+  (cytosol)
   Genes: FADS2 or FADS1 or FADS3 Closed in the default model.

7. MAR02383, EC 2.3.1.199
   arachidonyl-CoA + H+ + malonyl-CoA → 3-oxo-docosa-7,10,13,16-all-cis-tetraenoyl-CoA + CO2 + CoA  (cytosol)
   Genes: ELOVL5 or ELOVL1 or ELOVL4 or ELOVL3 or ELOVL7 or ELOVL6 or ELOVL2
   Evidence: PMID 10970790, 10970790

8. MAR02387, EC 1.1.1.330
   3-oxo-docosa-7,10,13,16-all-cis-tetraenoyl-CoA + H+ + NADPH → 3(S)-hydroxy-docosa-7,10,13,16-all-cis-tetraenoyl-CoA + NADP+  (cytosol)
   Genes: HSD17B12
   Evidence: PMID 10970790, 10970790

9. MAR02389, EC 4.2.1.134
   3(S)-hydroxy-docosa-7,10,13,16-all-cis-tetraenoyl-CoA → (2E,7Z,10Z,13Z,16Z)-docosapentaenoyl-CoA + H2O  (cytosol)
   Genes: HACD3 or HIGD2A or HACD1 or HACD4 or HACD2
   Evidence: PMID 10970790, 10970790

10. MAR02391
   (2E,7Z,10Z,13Z,16Z)-docosapentaenoyl-CoA + H+ + NADPH → (7Z,10Z,13Z,16Z)-docosatetraenoyl-CoA + NADP+  (cytosol)

11. MAR02393
   (7Z,10Z,13Z,16Z)-docosatetraenoyl-CoA + H+ + NADPH + O2 → (4Z,7Z,10Z,13Z,16Z)-docosapentaenoyl-CoA + 2 H2O + NADP+  (cytosol) Closed in the default model.

12. MAR02395, EC 2.3.1.199
   (7Z,10Z,13Z,16Z)-docosatetraenoyl-CoA + H+ + malonyl-CoA → 3-oxo-tetracosa-9,12,15,18-all-cis-tetraenoyl-CoA + CO2 + CoA  (cytosol)
   Genes: ELOVL5 or ELOVL1 or ELOVL4 or ELOVL3 or ELOVL7 or ELOVL6 or ELOVL2

13. MAR02397, EC 1.1.1.330
   3-oxo-tetracosa-9,12,15,18-all-cis-tetraenoyl-CoA + H+ + NADPH → 3(S)-hydroxy-tetracosa-12,15,18,21-all-cis-tetraenoyl-CoA + NADP+  (cytosol)
   Genes: HSD17B12
   Evidence: PMID 10970790, 10970790

14. MAR02399, EC 4.2.1.134
   3(S)-hydroxy-tetracosa-12,15,18,21-all-cis-tetraenoyl-CoA → 2-trans-9,12,15,18-all-cis-tetracosapentaenoyl-CoA + H2O  (cytosol)
   Genes: HACD3 or HIGD2A or HACD1 or HACD4 or HACD2
   Evidence: PMID 10970790, 10970790

15. MAR02401, EC 1.3.1.93
   2-trans-9,12,15,18-all-cis-tetracosapentaenoyl-CoA + H+ + NADPH → (9Z,12Z,15Z,18Z)-tetracosatetraenoyl-CoA + NADP+  (cytosol)
   Genes: TECR or TECRL
   Evidence: PMID 10970790, 10970790

16. MAR02403
   (9Z,12Z,15Z,18Z)-tetracosatetraenoyl-CoA + H+ + NADPH + O2 → (6Z,9Z,12Z,15Z,18Z)-tetracosapentaenoyl-CoA + 2 H2O + NADP+  (cytosol)

17. MAR02415, EC 2.3.1.199
   dihomo-gamma-linolenoyl-CoA + H+ + malonyl-CoA → 3-oxo-docosa-cis,cis,cis-10,13,16-trienoyl-CoA + CO2 + CoA  (cytosol)
   Genes: ELOVL5 or ELOVL1 or ELOVL4 or ELOVL3 or ELOVL7 or ELOVL6 or ELOVL2
   Evidence: PMID 10970790, 10970790

18. MAR02417, EC 1.1.1.330
   3-oxo-docosa-cis,cis,cis-10,13,16-trienoyl-CoA + H+ + NADPH → 3(S)-hydroxy-10,13,16-all-cis-docosatrienoyl-CoA + NADP+  (cytosol)
   Genes: HSD17B12
   Evidence: PMID 10970790, 10970790

19. MAR02419, EC 4.2.1.134
   3(S)-hydroxy-10,13,16-all-cis-docosatrienoyl-CoA → H2O + trans,cis,cis,cis-2,10,13,16-docosatetraenoyl-CoA  (cytosol)
   Genes: HACD3 or HIGD2A or HACD1 or HACD4 or HACD2
   Evidence: PMID 10970790, 10970790

20. MAR02421, EC 1.3.1.93
   H+ + NADPH + trans,cis,cis,cis-2,10,13,16-docosatetraenoyl-CoA → 10,13,16-docosatrienoyl-CoA + NADP+  (cytosol)
   Genes: TECR or TECRL
   Evidence: PMID 10970790, 10970790

21. MAR02408, EC 1.3.3.6
   (6Z,9Z,12Z,15Z,18Z)-tetracosapentaenoyl-CoA + O2 → H2O2 + trans-2-all-cis-6,9,12,15,18-tetracosahexaenoyl-CoA  (peroxisome)
   Genes: ACOX3 or ACOX1
   Evidence: PMID 11734209, 11734209

22. MAR02409, EC 4.2.1.17
   H2O + trans-2-all-cis-6,9,12,15,18-tetracosahexaenoyl-CoA → 3(S)-hydroxy-tetracosa-6,9,12,15,18-all-cis-pentaenoyl-CoA  (peroxisome)
   Genes: HADHA and EHHADH and ECI1 and ECI2
   Evidence: PMID 11734209, 11734209

23. MAR02410, EC 1.1.1.35, 1.1.1.211
   3(S)-hydroxy-tetracosa-6,9,12,15,18-all-cis-pentaenoyl-CoA + NAD+ → 3-oxo-all-cis-6,9,12,15,18-tetracosapentaenoyl-CoA + H+ + NADH  (peroxisome)
   Genes: ACAA1 and EHHADH and HSD17B4
   Evidence: PMID 11734209, 11734209

24. MAR02411, EC 2.3.1.16
   3-oxo-all-cis-6,9,12,15,18-tetracosapentaenoyl-CoA + CoA → (4Z,7Z,10Z,13Z,16Z)-docosapentaenoyl-CoA + acetyl-CoA  (peroxisome)
   Genes: ACAA1 and MYO5B
   Evidence: PMID 11734209, 11734209

25. MAR02423, EC 2.3.1.199
   H+ + linoleoyl-CoA + malonyl-CoA → 3-oxoeicosa-cis,cis-11,14-dienoyl-CoA + CO2 + CoA  (cytosol)
   Genes: ELOVL5 or ELOVL1 or ELOVL4 or ELOVL3 or ELOVL7 or ELOVL6 or ELOVL2
   Evidence: PMID 10970790, 10970790

26. MAR02426, EC 1.1.1.330
   3-oxoeicosa-cis,cis-11,14-dienoyl-CoA + H+ + NADPH → (3S)-hydroxy-eicosa-cis,cis-11,14-dienoyl-CoA + NADP+  (cytosol)
   Genes: HSD17B12
   Evidence: PMID 10970790, 10970790

27. MAR02428, EC 4.2.1.134
   (3S)-hydroxy-eicosa-cis,cis-11,14-dienoyl-CoA → H2O + trans,cis,cis-2,11,14-eicosatrienoyl-CoA  (cytosol)
   Genes: HACD3 or HIGD2A or HACD1 or HACD4 or HACD2
   Evidence: PMID 10970790, 10970790

28. MAR02430, EC 1.3.1.93
   H+ + NADPH + trans,cis,cis-2,11,14-eicosatrienoyl-CoA → (11Z,14Z)-eicosadienoyl-CoA + NADP+  (cytosol)
   Genes: TECR or TECRL
   Evidence: PMID 10970790, 10970790

29. MAR02433, EC 2.3.1.199
   (11Z,14Z)-eicosadienoyl-CoA + H+ + malonyl-CoA → 3-oxodocasa-cis,cis-13,16-dienoyl-CoA + CO2 + CoA  (cytosol)
   Genes: ELOVL5 or ELOVL1 or ELOVL4 or ELOVL3 or ELOVL7 or ELOVL6 or ELOVL2
   Evidence: PMID 10970790, 10970790

30. MAR02434, EC 1.1.1.330
   3-oxodocasa-cis,cis-13,16-dienoyl-CoA + H+ + NADPH → (3S)-hydroxy-docasa-cis,cis-13,16-dienoyl-CoA + NADP+  (cytosol)
   Genes: HSD17B12
   Evidence: PMID 10970790, 10970790

31. MAR02435, EC 4.2.1.134
   (3S)-hydroxy-docasa-cis,cis-13,16-dienoyl-CoA → H2O + trans,cis,cis-2,13,16-docasatrienoyl-CoA  (cytosol)
   Genes: HACD3 or HIGD2A or HACD1 or HACD4 or HACD2
   Evidence: PMID 10970790, 10970790

32. MAR02436, EC 1.3.1.93
   H+ + NADPH + trans,cis,cis-2,13,16-docasatrienoyl-CoA → (13Z,16Z)-docosadienoyl-CoA + NADP+  (cytosol)
   Genes: TECR or TECRL
   Evidence: PMID 10970790, 10970790

33. MAR03452, EC 1.3.8.7, 1.3.8.8, 1.3.8.9, 1.3.99.-
   FAD + gamma-linolenoyl-CoA → (2E,6Z,9Z,12Z)-octadecatetraenoyl-CoA + FADH2  (mitochondria)
   Genes: ACADVL or ACADL or ACADM or ACAD9
   Evidence: PMID 10407780, 7775433

34. MAR03453, EC 4.2.1.17
   (2E,6Z,9Z,12Z)-octadecatetraenoyl-CoA + H2O → 3(S)-hydroxy-(6Z,9Z,12Z)-octadecatrienoyl-CoA  (mitochondria)
   Genes: HADHA and EHHADH and ECHS1
   Evidence: PMID 10407780, 7775433

35. MAR03454, EC 1.1.1.35, 1.1.1.211
   3(S)-hydroxy-(6Z,9Z,12Z)-octadecatrienoyl-CoA + NAD+ ⇌ 3-oxo-(6Z,9Z,12Z)-octadecatrienoyl-CoA + H+ + NADH  (mitochondria)
   Genes: HSD17B10 and HADHA and HADH
   Evidence: PMID 10407780, 7775433

36. MAR03455, EC 2.3.1.16, 1.1.1.211
   (4Z,7Z,10Z)-hexadecatrienoyl-CoA + acetyl-CoA ⇌ 3-oxo-(6Z,9Z,12Z)-octadecatrienoyl-CoA + CoA  (mitochondria)
   Genes: HADHA and HADHB and ACAA2
   Evidence: PMID 10407780, 7775433

37. MAR03456, EC 1.3.8.7, 1.3.8.8, 1.3.8.9, 1.3.99.-
   (4Z,7Z,10Z)-hexadecatrienoyl-CoA + O2 → (2E,4Z,7Z,10Z)-hexadecatetraenoyl-CoA + H2O2  (mitochondria)
   Genes: ACADVL or ACADL or ACADM or ACAD9
   Evidence: PMID 10407780, 7775433

38. MAR03457, EC 1.3.1.34
   (2E,4Z,7Z,10Z)-hexadecatetraenoyl-CoA + H+ + NADPH ⇌ (3Z,7Z,10Z)-hexadecatrienoyl-CoA + NADP+  (mitochondria)
   Genes: DECR1 or DECR2
   Evidence: PMID 10407780, 7775433

39. MAR03458, EC 5.3.3.8
   (3Z,7Z,10Z)-hexadecatrienoyl-CoA → trans,cis,cis-2,7,10-hexadecatrienoyl-CoA  (mitochondria)
   Genes: ECI1 or ECI2
   Evidence: PMID 10407780, 7775433

Subsystem: Omega-6 fatty acid metabolism